Alanine, aspartate and glutamate metabolism in Burkholderia pseudomallei (strain 1710b)
Subsystem of Path2Models BMID000000141029, a genome-scale metabolic model of Burkholderia pseudomallei (strain 1710b). It holds 31 reactions and 74 genes.
The model assigns no subsystems; reactions are grouped by the KEGG pathway of their KEGG reaction, so a group may be only a fragment of its pathway. Arrows are two-way because the pipeline did not curate directions.

- H2O + L-glutamine zwitterion + 5-phosphoribosyl diphosphate <-> diphosphate(3-) + 5-phosphonato-D-ribosylaminium(1-) + L-glutamate in the intracellular. 5-phosphoribosylamine:diphosphate phospho-alpha-D-ribosyltransferase (glutamate-amidating) (EC 2.4.2.14), encoded by BURPS1710b_A0762 or MetaCyc_GBYB_4560_MONOMER. KEGG R01072.
- H2O + 2 ATP + L-glutamine zwitterion + bicarbonate <-> 2 H(+) + carbamoyl phosphate(2-) + 2 ADP + L-glutamate + phosphate in the intracellular. hydrogen-carbonate:L-glutamine amido-ligase (ADP-forming, carbamate-phosphorylating) (EC 6.3.5.5), encoded by BURPS1710b_1608 or BURPS1710b_1610 or MetaCyc_GBYB_4949_MONOMER or MetaCyc_GBYB_1608_MONOMER or MetaCyc_GBYB_1610_MONOMER. KEGG R00575.
- H(+) + N-carbamoyl-L-aspartate(2-) + phosphate <-> carbamoyl phosphate(2-) + L-aspartate(1-) in the intracellular. carbamoyl-phosphate:L-aspartate carbamoyltransferase (EC 2.1.3.2), encoded by BURPS1710b_3167 or BURPS1710b_A0197 or MetaCyc_GBYB_3995_MONOMER or MetaCyc_GBYB_3167_MONOMER. KEGG R01397.
- H(+) + IMP(2-) + L-aspartate(1-) + GTP <-> 2 H(+) + GDP(2-) + N(6)-(1,2-dicarboxylatoethyl)-AMP(4-) + phosphate in the intracellular. IMP:L-aspartate ligase (GDP-forming) (EC 6.3.4.4), encoded by BURPS1710b_2344 or MetaCyc_GBYB_2344_MONOMER. KEGG R01135.
- AMP + fumarate(2-) <-> N(6)-(1,2-dicarboxylatoethyl)-AMP(4-) in the intracellular. N6-(1,2-dicarboxyethyl)AMP AMP-lyase (fumarate-forming) (EC 4.3.2.2), encoded by BURPS1710b_3438 or MetaCyc_GBYB_3438_MONOMER. KEGG R01083.
- H2O + ATP + L-glutamine zwitterion + L-aspartate(1-) <-> H(+) + diphosphate(3-) + AMP + L-asparagine zwitterion + L-glutamate in the intracellular. L-aspartate:L-glutamine amido-ligase (AMP-forming) (EC 6.3.5.4), encoded by BURPS1710b_0900 or BURPS1710b_A1682 or BURPS1710b_A2247 or BURPS1710b_2428 or BURPS1710b_3716 or BURPS1710b_3718 or MetaCyc_GBYB_2066_MONOMER or MetaCyc_GBYB_5480_MONOMER or MetaCyc_GBYB_6045_MONOMER or MetaCyc_GBYB_900_MONOMER. KEGG R00578.
- NH4(+) + L-aspartate(1-) <-> L-asparagine zwitterion + H2O in the intracellular. L-Asparagine amidohydrolase (EC 3.5.1.1, 3.5.1.38, 3.5.5.4), encoded by BURPS1710b_2428 or BURPS1710b_0900 or BURPS1710b_A1682 or BURPS1710b_A2247 or MetaCyc_GBYB_4124_MONOMER or MetaCyc_GBYB_2429_MONOMER. KEGG R00485.
- H(+) + diphosphate(3-) + AMP + L-asparagine zwitterion <-> NH4(+) + ATP + L-aspartate(1-) in the intracellular. L-aspartate:ammonia ligase (AMP-forming) (EC 6.3.1.1, 6.3.5.4), encoded by BURPS1710b_0900 or BURPS1710b_2428 or BURPS1710b_A1682 or BURPS1710b_A2247 or MetaCyc_GBYB_2066_MONOMER or MetaCyc_GBYB_5480_MONOMER or MetaCyc_GBYB_6045_MONOMER or MetaCyc_GBYB_900_MONOMER. KEGG R00483.
- H2O + dioxygen + L-aspartate(1-) <-> NH4(+) + hydrogen peroxide + oxaloacetate in the intracellular. L-Aspartic acid:oxygen oxidoreductase (deaminating) (EC 1.4.3.15, 1.4.3.16, 1.4.3.2), encoded by BURPS1710b_1134. KEGG R00357.
- H2O + L-alanine zwitterion + NAD(+) <-> H(+) + NADH(2-) + NH4(+) + pyruvate in the intracellular. L-Alanine:NAD+ oxidoreductase (deaminating) (EC 1.4.1.1), encoded by BURPS1710b_A0039 or BURPS1710b_2397 or MetaCyc_GBYB_3837_MONOMER. KEGG R00396.
- 2 H(+) + NADH(2-) + succinate(2-) <-> 4-oxobutanoate + H2O + NAD(+) in the intracellular. Succinate-semialdehyde:NAD+ oxidoreductase (EC 1.2.1.16, 1.2.1.24), encoded by BURPS1710b_2207 or BURPS1710b_A1820. KEGG R00713.
- H(+) + NADH(2-) + 2-oxoglutarate + L-glutamine zwitterion <-> NAD(+) + 2 L-glutamate in the intracellular. L-glutamate:NAD+ oxidoreductase (transaminating) (EC 1.4.1.14), encoded by BURPS1710b_3716 or BURPS1710b_3718 or BURPS1710b_3435 or BURPS1710b_0900 or BURPS1710b_A1682 or BURPS1710b_A2247. KEGG R00093.
- pyruvate + L-glutamate <-> 2-oxoglutarate + L-alanine zwitterion in the intracellular. L-Alanine:2-oxoglutarate aminotransferase (EC 2.6.1.2), encoded by BURPS1710b_2397 or BURPS1710b_A0039 or MetaCyc_GBYB_2397_MONOMER. KEGG R00258.
- H(+) + 2-oxoglutarate + L-glutamine zwitterion + NADPH <-> NADP(+) + 2 L-glutamate in the intracellular. L-Glutamate:NADP+ oxidoreductase (transaminating) (EC 1.4.1.13), encoded by BURPS1710b_3716 or BURPS1710b_3718 or BURPS1710b_3435 or BURPS1710b_0900 or BURPS1710b_A1682 or BURPS1710b_A2247 or MetaCyc_GBYB_3715_MONOMER or MetaCyc_GBYB_3717_MONOMER. KEGG R00114.
- H2O + NAD(+) + L-glutamate <-> H(+) + NADH(2-) + NH4(+) + 2-oxoglutarate in the intracellular. L-glutamate:NAD+ oxidoreductase (deaminating) (EC 1.4.1.2, 1.4.1.3, 1.4.1.4), encoded by BURPS1710b_3435 or BURPS1710b_3716 or BURPS1710b_3718 or MetaCyc_GBYB_3321_MONOMER. KEGG R00243.
- H2O + NADP(+) + L-glutamate <-> H(+) + NH4(+) + 2-oxoglutarate + NADPH in the intracellular. L-Glutamate:NADP+ oxidoreductase (deaminating) (EC 1.4.1.13, 1.4.1.2, 1.4.1.3, 1.4.1.4), encoded by BURPS1710b_3435 or BURPS1710b_3716 or BURPS1710b_3718 or MetaCyc_GBYB_3715_MONOMER or MetaCyc_GBYB_3717_MONOMER or MetaCyc_GBYB_3435_MONOMER. KEGG R00248.
- 4-oxobutanoate + L-glutamate <-> 4-aminobutanoate + 2-oxoglutarate in the intracellular. 4-aminobutanoate:2-oxoglutarate aminotransferase (EC 2.6.1.19), encoded by BURPS1710b_A1822 or MetaCyc_GBYB_5620_MONOMER. KEGG R01648.
- 4-oxobutanoate + L-alanine zwitterion <-> 4-aminobutanoate + pyruvate in the intracellular. 4-aminobutyrate transaminase (pyruvate dependent) (EC 2.6.1.-, 2.6.1.96), encoded by BURPS1710b_A1822. KEGG R10178.
- pyruvate + glycine <-> L-alanine zwitterion + glyoxylate in the intracellular. L-Alanine:glyoxylate aminotransferase (EC 2.6.1.44), encoded by BURPS1710b_2397 or BURPS1710b_A0039. KEGG R00369.
- pyruvate + L-aspartate(1-) <-> L-alanine zwitterion + oxaloacetate in the intracellular. L-alanine:oxaloacetate aminotransferase (EC 2.6.1.12), encoded by BURPS1710b_2397 or BURPS1710b_A0039. KEGG R00400.
- oxaloacetate + L-glutamate <-> 2-oxoglutarate + L-aspartate(1-) in the intracellular. L-Aspartate:2-oxoglutarate aminotransferase (EC 2.6.1.1), encoded by BURPS1710b_2397 or MetaCyc_GBYB_3104_MONOMER. KEGG R00355.
- H(+) + diphosphate(3-) + AMP + (N(omega)-L-arginino)succinate(1-) <-> L-citrulline zwitterion + ATP + L-aspartate(1-) in the intracellular. L-Citrulline:L-aspartate ligase (AMP-forming) (EC 6.3.4.5), encoded by BURPS1710b_0501 or BURPS1710b_2152 or MetaCyc_GBYB_501_MONOMER or MetaCyc_GBYB_2152_MONOMER. KEGG R01954.
- H2O + N-acetyl-L-aspartate(2-) <-> acetate + L-aspartate(1-) in the intracellular. N-Acetyl-L-aspartate amidohydrolase (EC 3.5.1.15), encoded by MetaCyc_GBYB_4540_MONOMER. KEGG R00488.
- H(+) + L-glutamine zwitterion + ADP + phosphate <-> NH4(+) + ATP + L-glutamate in the intracellular. L-Glutamate:ammonia ligase (ADP-forming) (EC 6.3.1.2), encoded by BURPS1710b_2770 or BURPS1710b_2788 or BURPS1710b_A2022 or BURPS1710b_A2189 or MetaCyc_GBYB_5820_MONOMER or MetaCyc_GBYB_2770_MONOMER or MetaCyc_GBYB_2788_MONOMER. KEGG R00253.
- H2O + L-glutamine zwitterion <-> NH4(+) + L-glutamate in the intracellular. L-Glutamine amidohydrolase (EC 1.4.1.13, 1.4.7.1, 3.5.1.2, 3.5.1.38, 4.3.3.6, 6.3.5.4, 6.3.5.5), encoded by BURPS1710b_A2189 or BURPS1710b_2770 or BURPS1710b_2788 or BURPS1710b_A2022 or MetaCyc_GBYB_4949_MONOMER or MetaCyc_GBYB_2066_MONOMER or MetaCyc_GBYB_5480_MONOMER or MetaCyc_GBYB_5987_MONOMER or MetaCyc_GBYB_6045_MONOMER or MetaCyc_GBYB_900_MONOMER or MetaCyc_GBYB_1608_MONOMER or MetaCyc_GBYB_1610_MONOMER or MetaCyc_GBYB_3715_MONOMER or MetaCyc_GBYB_3717_MONOMER. KEGG R00256.
- 2 H2O + (S)-1-pyrroline-5-carboxylate + NAD(+) <-> H(+) + NADH(2-) + L-glutamate in the intracellular. (S)-1-pyrroline-5-carboxylate:NAD+ oxidoreductase (EC 1.5.1.-, 1.5.1.12), encoded by BURPS1710b_0166. KEGG R00707.
- 2 H2O + (S)-1-pyrroline-5-carboxylate + NADP(+) <-> H(+) + NADPH + L-glutamate in the intracellular. (S)-1-pyrroline-5-carboxylate:NADP+ oxidoreductase (EC 1.5.1.12), encoded by BURPS1710b_0166 or MetaCyc_GBYB_166_MONOMER. KEGG R00708.
- L-glutamine zwitterion + beta-D-fructofuranose 6-phosphate(2-) <-> 2-ammonio-2-deoxy-D-glucopyranose 6-phosphate(1-) + L-glutamate in the intracellular. L-glutamine:D-fructose-6-phosphate isomerase (deaminating) (EC 2.6.1.16), encoded by BURPS1710b_0517 or BURPS1710b_1560 or BURPS1710b_A1120 or MetaCyc_GBYB_4918_MONOMER or MetaCyc_GBYB_517_MONOMER or MetaCyc_GBYB_1560_MONOMER. KEGG R00768.
- 3 H(+) + carbamoyl phosphate(2-) + 2 ADP + phosphate <-> CO(2) + NH4(+) + H2O + 2 ATP in the intracellular. Carbon-dioxide:ammonia ligase (ADP-forming,carbamate-phosphorylating) (EC 6.3.4.16), encoded by BURPS1710b_2126 or MetaCyc_GBYB_4949_MONOMER. KEGG R00149.
- 2 H(+) + succinate(2-) + NADPH <-> 4-oxobutanoate + H2O + NADP(+) in the intracellular. Succinate-semialdehyde:NADP+ oxidoreductase (EC 1.2.1.16, 1.2.1.79), encoded by BURPS1710b_2207 or BURPS1710b_A1820 or MetaCyc_GBYB_5619_MONOMER or MetaCyc_GBYB_2207_MONOMER. KEGG R00714.
- L-argininium(1+) + fumarate(2-) <-> (N(omega)-L-arginino)succinate(1-) in the intracellular. 2-(Nomega-L-arginino)succinate arginine-lyase (fumarate-forming) (EC 4.3.2.1), encoded by BURPS1710b_1219 or BURPS1710b_2153 or BURPS1710b_2158 or BURPS1710b_2646 or MetaCyc_GBYB_1219_MONOMER or MetaCyc_GBYB_2153_MONOMER or MetaCyc_GBYB_2158_MONOMER or MetaCyc_GBYB_2646_MONOMER. KEGG R01086.